A KEGG organism pathway
Organism: Escherichia coli O145:H28 RM13516 (EHEC) (Prokaryotes > Bacteria > Enterobacteria > Escherichia)
Derived from the reference map by orthology, which does not show that the pathway is active here.

Reaction sequence 1:
Step 1: GTP => (8S)-3',8-Cyclo-7,8-dihydroguanosine 5'-triphosphate. GTP + S-Adenosyl-L-methionine + Reduced acceptor <=> (8S)-3',8-Cyclo-7,8-dihydroguanosine 5'-triphosphate + 5'-Deoxyadenosine + L-Methionine + Acceptor (R09394, EC 4.1.99.22). Catalysed by GTP 3',8-cyclase: moaA (ECRM13516_0811).
Step 2: (8S)-3',8-Cyclo-7,8-dihydroguanosine 5'-triphosphate => Precursor Z. (8S)-3',8-Cyclo-7,8-dihydroguanosine 5'-triphosphate + H2O <=> Precursor Z + Diphosphate (R11372, EC 4.6.1.17). Catalysed by cyclic pyranopterin monophosphate synthase: ECRM13516_0813.
Step 3: Precursor Z => Molybdopterin. Precursor Z + 2 Thiocarboxy-[sulfur-carrier protein] <=> Molybdopterin + 2 Sulfur-carrier protein (R09395, EC 2.8.1.12). Catalysed by molybdopterin synthase catalytic subunit: moaE (ECRM13516_0815).
Step 4: Molybdopterin => Adenylated molybdopterin. ATP + Molybdopterin <=> Diphosphate + Adenylated molybdopterin (R09726, EC 2.7.7.75). Catalysed by molybdopterin adenylyltransferase: moaB (ECRM13516_0812); molybdopterin adenylyltransferase: mogA (ECRM13516_0008).
Step 5: Adenylated molybdopterin => Molybdoenzyme molybdenum cofactor. Adenylated molybdopterin + Molybdate <=> Molybdoenzyme molybdenum cofactor + AMP + H2O (R09735, EC 2.10.1.1). Catalysed by molybdopterin molybdotransferase: moeA (ECRM13516_0859).

Reaction sequence 2 (genes listed for only part of it):
Step 1: GTP => Formamidopyrimidine nucleoside triphosphate. Reaction R00428. No gene is listed for this step.
Step 2: Formamidopyrimidine nucleoside triphosphate => 2,5-Diaminopyrimidine nucleoside triphosphate. Reaction R05046. No gene is listed for this step.
Step 3: 2,5-Diaminopyrimidine nucleoside triphosphate => 2,5-Diamino-6-(5'-triphosphoryl-3',4'-trihydroxy-2'-oxopentyl)-amino-4-oxopyrimidine. Reaction R05048. No gene is listed for this step.
Step 4: 2,5-Diamino-6-(5'-triphosphoryl-3',4'-trihydroxy-2'-oxopentyl)-amino-4-oxopyrimidine => 7,8-Dihydroneopterin 3'-triphosphate. Reaction R04639. No gene is listed for this step.
Step 5: 7,8-Dihydroneopterin 3'-triphosphate => Dihydroneopterin phosphate. 7,8-Dihydroneopterin 3'-triphosphate + H2O <=> Dihydroneopterin phosphate + Diphosphate (R04638, EC 3.6.1.67). Catalysed by dihydroneopterin triphosphate diphosphatase: ntpA (ECRM13516_2277).
Step 6: Dihydroneopterin phosphate => 7,8-Dihydroneopterin. Reaction R04621. No gene is listed for this step.
* Alternative to steps 5-6: 7,8-Dihydroneopterin 3'-triphosphate => 7,8-Dihydroneopterin. 7,8-Dihydroneopterin 3'-triphosphate + 3 H2O <=> 7,8-Dihydroneopterin + 3 Orthophosphate (R04620, EC 3.1.3.1). Catalysed by alkaline phosphatase: phoA (ECRM13516_0361).
Step 7: 7,8-Dihydroneopterin => 6-(Hydroxymethyl)-7,8-dihydropterin. 7,8-Dihydroneopterin <=> Glycolaldehyde + 6-(Hydroxymethyl)-7,8-dihydropterin (R03504, EC 4.1.2.25). Catalysed by 7,8-dihydroneopterin aldolase/epimerase/oxygenase: folB (ECRM13516_3821).
Step 8: 6-(Hydroxymethyl)-7,8-dihydropterin => 6-Hydroxymethyl-7,8-dihydropterin diphosphate. ATP + 6-(Hydroxymethyl)-7,8-dihydropterin <=> AMP + 6-Hydroxymethyl-7,8-dihydropterin diphosphate (R03503, EC 2.7.6.3). Catalysed by 2-amino-4-hydroxy-6-hydroxymethyldihydropteridine diphosphokinase: folK (ECRM13516_0150).
Step 9: From the product of step 7: 6-(Hydroxymethyl)-7,8-dihydropterin => Dihydropteroate. 6-(Hydroxymethyl)-7,8-dihydropterin + 4-Aminobenzoate <=> Dihydropteroate + H2O (R03066, EC 2.5.1.15). Catalysed by dihydropteroate synthase: folP (ECRM13516_3940).
Step 10: From the product of step 8: 6-Hydroxymethyl-7,8-dihydropterin diphosphate => Dihydropteroate. 6-Hydroxymethyl-7,8-dihydropterin diphosphate + 4-Aminobenzoate <=> Diphosphate + Dihydropteroate (R03067, EC 2.5.1.15). Catalysed by dihydropteroate synthase: folP.
Step 11: Dihydropteroate => Dihydrofolate. ATP + Dihydropteroate + L-Glutamate <=> ADP + Orthophosphate + Dihydrofolate (R02237, EC 6.3.2.12, 6.3.2.17). Catalysed by dihydrofolate synthase / folylpolyglutamate synthase: folC (ECRM13516_3016).
Step 12: Dihydrofolate <=> Tetrahydrofolate. Tetrahydrofolate + NAD+ <=> Dihydrofolate + NADH + H+ (R00936, EC 1.5.1.3). Catalysed by dihydrofolate reductase: folA (ECRM13516_0051); dihydromonapterin reductase / dihydrofolate reductase: ydgB (ECRM13516_2000). Alternatively: Tetrahydrofolate + NADP+ <=> Dihydrofolate + NADPH + H+ (R00939, EC 1.5.1.3). Catalysed by dihydrofolate reductase: folA; dihydromonapterin reductase / dihydrofolate reductase: ydgB.

Reaction sequence 3 (genes listed for only part of it):
Step 1: GTP => Formamidopyrimidine nucleoside triphosphate. Reaction R00428. No gene is listed for this step.
Step 2: Formamidopyrimidine nucleoside triphosphate => 2,5-Diaminopyrimidine nucleoside triphosphate. Reaction R05046. No gene is listed for this step.
Step 3: 2,5-Diaminopyrimidine nucleoside triphosphate => 2,5-Diamino-6-(5'-triphosphoryl-3',4'-trihydroxy-2'-oxopentyl)-amino-4-oxopyrimidine. Reaction R05048. No gene is listed for this step.
Step 4: 2,5-Diamino-6-(5'-triphosphoryl-3',4'-trihydroxy-2'-oxopentyl)-amino-4-oxopyrimidine => 7,8-Dihydroneopterin 3'-triphosphate. Reaction R04639. No gene is listed for this step.
Step 5: 7,8-Dihydroneopterin 3'-triphosphate => 6-Carboxy-5,6,7,8-tetrahydropterin. 7,8-Dihydroneopterin 3'-triphosphate + H2O <=> 6-Carboxy-5,6,7,8-tetrahydropterin + Acetaldehyde + Triphosphate (R09959, EC 4.1.2.50). Catalysed by 6-pyruvoyltetrahydropterin/6-carboxytetrahydropterin synthase: ygcM (ECRM13516_3487), ECRM13516_5069.
Step 6: 6-Carboxy-5,6,7,8-tetrahydropterin => 7-Carboxy-7-carbaguanine. 6-Carboxy-5,6,7,8-tetrahydropterin <=> 7-Carboxy-7-carbaguanine + Ammonia (R10002, EC 4.3.99.3). Catalysed by 7-carboxy-7-deazaguanine synthase: ygcF (ECRM13516_3498).
Step 7: 7-Carboxy-7-carbaguanine => 7-Cyano-7-carbaguanine. 2 ATP + Ammonia + 7-Carboxy-7-carbaguanine <=> 2 AMP + 2 Diphosphate + 7-Cyano-7-carbaguanine (R09978, EC 6.3.4.20). Catalysed by 7-cyano-7-deazaguanine synthase: ybaX (ECRM13516_0428).
Step 8: 7-Cyano-7-carbaguanine => 7-Aminomethyl-7-carbaguanine. 7-Aminomethyl-7-carbaguanine + 2 NADP+ <=> 7-Cyano-7-carbaguanine + 2 NADPH + 2 H+ (R07605, EC 1.7.1.13). Catalysed by 7-cyano-7-deazaguanine reductase: queF (ECRM13516_3521).

Further reactions:
* GTP => 2,5-Diamino-6-(5-phospho-D-ribosylamino)pyrimidin-4(3H)-one. GTP + 4 H2O <=> Formate + 2,5-Diamino-6-(5-phospho-D-ribosylamino)pyrimidin-4(3H)-one + 2 Orthophosphate (R00425, EC 3.5.4.25). Catalysed by GTP cyclohydrolase II: ribA (ECRM13516_1663).
* 7,8-Dihydroneopterin 3'-triphosphate => 6-Pyruvoyltetrahydropterin. 7,8-Dihydroneopterin 3'-triphosphate <=> 6-Pyruvoyltetrahydropterin + Triphosphate (R04286, EC 4.2.3.12). Catalysed by 6-pyruvoyltetrahydropterin/6-carboxytetrahydropterin synthase: ygcM, ECRM13516_5069.
* 7,8-Dihydroneopterin 3'-triphosphate <=> 7,8-Dihydromonapterin 3'-triphosphate (R11082, EC 5.1.99.7). Catalysed by D-erythro-7,8-dihydroneopterin triphosphate epimerase: folX (ECRM13516_3004).
* 7,8-Dihydroneopterin => 7,8-Dihydroxanthopterin. 7,8-Dihydroneopterin + Oxygen <=> 7,8-Dihydroxanthopterin + Formate + Glycolaldehyde (R11037, EC 1.13.11.81). Catalysed by 7,8-dihydroneopterin aldolase/epimerase/oxygenase: folB.
* 7,8-Dihydroneopterin <=> 7,8-Dihydromonapterin (R11073, EC 5.1.99.8). Catalysed by 7,8-dihydroneopterin aldolase/epimerase/oxygenase: folB.
* 7,8-Dihydromonapterin => 5,6,7,8-Tetrahydromonapterin. 5,6,7,8-Tetrahydromonapterin + NADP+ <=> 7,8-Dihydromonapterin + NADPH + H+ (R11019, EC 1.5.1.50). Catalysed by dihydromonapterin reductase / dihydrofolate reductase: ydgB.
* Dihydrofolate <=> Folate. Dihydrofolate + NAD+ <=> Folate + NADH + H+ (R02235, EC 1.5.1.3). Catalysed by dihydrofolate reductase: folA.
* Folate => Tetrahydrofolate. Tetrahydrofolate + 2 NAD+ <=> Folate + 2 NADH + 2 H+ (R00937, EC 1.5.1.3). Catalysed by dihydrofolate reductase: folA.
* Tetrahydrofolate <=> THF-L-glutamate. ATP + Tetrahydrofolate + L-Glutamate <=> ADP + Orthophosphate + THF-L-glutamate (R00942, EC 6.3.2.17). Catalysed by dihydrofolate synthase / folylpolyglutamate synthase: folC.
* Folate => Tetrahydrofolate. Tetrahydrofolate + 2 NADP+ <=> Folate + 2 NADPH + 2 H+ (R00940, EC 1.5.1.3). Catalysed by dihydrofolate reductase: folA.
* Dihydrofolate <=> Folate. Dihydrofolate + NADP+ <=> Folate + NADPH + H+ (R02236, EC 1.5.1.3). Catalysed by dihydrofolate reductase: folA.
* 7,8-Dihydrobiopterin => Tetrahydrobiopterin. Tetrahydrobiopterin + NADP+ <=> 7,8-Dihydrobiopterin + NADPH + H+ (R11765, EC 1.5.1.3). Catalysed by dihydrofolate reductase: folA.
* Molybdoenzyme molybdenum cofactor => Guanylyl molybdenum cofactor. Molybdoenzyme molybdenum cofactor + GTP <=> Guanylyl molybdenum cofactor + Diphosphate (R11581, EC 2.7.7.77). Catalysed by molybdenum cofactor guanylyltransferase: mobA (ECRM13516_4707).
* Molybdoenzyme molybdenum cofactor => Cytidylyl molybdenum cofactor. Molybdoenzyme molybdenum cofactor + CTP <=> Cytidylyl molybdenum cofactor + Diphosphate (R11582, EC 2.7.7.76). Catalysed by molybdenum cofactor cytidylyltransferase: ygfJ (ECRM13516_3596).
* Chorismate => 4-Amino-4-deoxychorismate. Chorismate + L-Glutamine <=> 4-Amino-4-deoxychorismate + L-Glutamate (R01716, EC 2.6.1.85). Catalysed by para-aminobenzoate synthetase component II: pabA (ECRM13516_4104); para-aminobenzoate synthetase component I: pabB (ECRM13516_2219).
* 4-Amino-4-deoxychorismate => 4-Aminobenzoate. 4-Amino-4-deoxychorismate <=> 4-Aminobenzoate + Pyruvate (R05553, EC 4.1.3.38). Catalysed by 4-amino-4-deoxychorismate lyase: pabC (ECRM13516_1345).
* THF-polyglutamate <=> THF-polyglutamate. ATP + THF-polyglutamate(n) + L-Glutamate <=> ADP + Orthophosphate + THF-polyglutamate(n+1) (R04241, EC 6.3.2.17). Catalysed by dihydrofolate synthase / folylpolyglutamate synthase: folC.

Compounds on the reference map, across all species:
GTP; Tetrahydrofolate; 5-Phospho-alpha-D-ribose 1-diphosphate; 4-Hydroxybenzoate; Chorismate; Glycolaldehyde; Dihydrobiopterin; Tetrahydrobiopterin; Dihydrofolate; Folate; 4-Aminobenzoate; Sepiapterin; Dihydropteroate; 5,6,7,8-Tetrahydromethanopterin; 6-(Hydroxymethyl)-7,8-dihydropterin; 2,5-Diamino-6-(5-phospho-D-ribosylamino)pyrimidin-4(3H)-one; Pyrimidodiazepine; 7,8-Dihydrobiopterin; THF-polyglutamate; 6-Pyruvoyltetrahydropterin; 6-Lactoyl-5,6,7,8-tetrahydropterin; 6-Hydroxymethyl-7,8-dihydropterin diphosphate; 7,8-Dihydroneopterin; 7,8-Dihydroneopterin 3'-triphosphate; Formamidopyrimidine nucleoside triphosphate; 2,5-Diaminopyrimidine nucleoside triphosphate; Molybdopterin; Dihydroneopterin phosphate; Neopterin; 7,8-Dihydromethanopterin; 2,5-Diamino-6-(5'-triphosphoryl-3',4'-trihydroxy-2'-oxopentyl)-amino-4-oxopyrimidine; Biopterin; THF-L-glutamate; 4-Amino-4-deoxychorismate; 4a-Hydroxytetrahydrobiopterin; 7-Cyano-7-carbaguanine; 7-Aminomethyl-7-carbaguanine; Molybdoenzyme molybdenum cofactor; Precursor Z; Tetrahydrosarcinapterin; Adenylated molybdopterin; Guanylyl molybdenum cofactor; 6-Carboxy-5,6,7,8-tetrahydropterin; 7-Carboxy-7-carbaguanine; L-threo-Tetrahydrobiopterin; 4-(beta-D-Ribofuranosyl)aniline 5'-phosphate; N-[(7,8-Dihydropterin-6-yl)methyl]-4-(beta-D-ribofuranosyl)aniline 5'-phosphate; 7,8-Dihydroneopterin 2'-phosphate; 7,8-Dihydroneopterin 2',3'-cyclic phosphate; 5,6,7,8-Tetrahydromonapterin; 7,8-Dihydromonapterin; 7,8-Dihydroxanthopterin; 7,8-Dihydromonapterin 3'-triphosphate; 4-(beta-D-Ribofuranosyl)phenol 5'-phosphate; (8S)-3',8-Cyclo-7,8-dihydroguanosine 5'-triphosphate; Cytidylyl molybdenum cofactor; Thio-molybdenum cofactor; 6-(1'-Hydroxy-2'-oxopropyl)-tetrahydropterin

The pathway described above: Folate biosynthesis - Escherichia coli O145:H28 RM13516 (EHEC)
KEGG pathway ecoh00790
Class: Metabolism > Metabolism of cofactors and vitamins

Modules complete in this genome:
* Molybdenum cofactor biosynthesis, GTP => molybdenum cofactor (M00880)

Related pathways:
* Purine metabolism; Benzoate degradation; Phenylalanine, tyrosine and tryptophan biosynthesis; One carbon pool by folate; Methane metabolism
